One subsystem of AGORA 1.03 Clostridium botulinum A str. ATCC 3502, a genome-scale metabolic model of Clostridium botulinum A str. ATCC 3502: 11 reactions and 11 genes.

- D-ribulose 5-phosphate(2-) -> 3,4-dihydroxy-2-butanone 4-phosphate + Formate + H+ in the cytosol. 3,4-Dihydroxy-2-butanone-4-phosphate synthase (EC 4.1.99.12), encoded by g.1398.peg.2920 and (g.1398.peg.2221 or g.1398.peg.2920).
- 4-(1-D-Ribitylamino)-5-aminouracil + 3,4-dihydroxy-2-butanone 4-phosphate -> 6,7-Dimethyl-8-(1-D-ribityl)lumazine + 2 H2O + phosphate in the cytosol. riboflavin synthase (EC 2.5.1.78, 2.5.1.9), encoded by g.1398.peg.2915.
- 2 6,7-Dimethyl-8-(1-D-ribityl)lumazine -> 4-(1-D-Ribitylamino)-5-aminouracil + Riboflavin in the cytosol. riboflavin synthase (EC 2.5.1.9), encoded by g.1398.peg.2009.
- H+ + NADH + Riboflavin -> NAD+ + Reduced riboflavin in the cytosol. flavin reductase (NAD) (EC 1.5.1.36, 1.5.1.41), encoded by g.1398.peg.682.
- ATP + Riboflavin -> ADP + FMN + H+ in the cytosol. Riboflavin Kinase (EC 2.7.1.26), encoded by g.1398.peg.1308 and g.1398.peg.1308.
- ATP + FMN + H+ -> FAD + Diphosphate in the cytosol. FMN Adenylyltransferase (EC 2.7.7.2), encoded by g.1398.peg.1308 and g.1398.peg.1308.
- GTP + 3 H2O -> 2,5-Diamino-6-hydroxy-4-(5-phosphoribosylamino)-pyrimidine + Formate + 2 H+ + Diphosphate in the cytosol. GTP cyclohydrolase II, encoded by g.1398.peg.2920.
- 2,5-Diamino-6-hydroxy-4-(5-phosphoribosylamino)-pyrimidine + H2O + H+ -> 5-Amino-6-(5-phosphoribosylamino)uracil + Ammonium in the cytosol. diaminohydroxyphosphoribosylaminopyrimidine deaminase, encoded by (g.1398.peg.2024 and g.1398.peg.2024) or g.1398.peg.676.
- 5-Amino-6-(5-phosphoribosylamino)uracil + H+ + NADPH -> 5-Amino-6-(5-phosphoribitylamino)uracil + NADP+ in the cytosol. 5-amino-6-(5-phosphoribosylamino)uracil reductase (EC 1.1.1.193), encoded by g.1398.peg.2024 or g.1398.peg.2024.
- 5-Amino-6-(5-phosphoribitylamino)uracil + H2O -> 4-(1-D-Ribitylamino)-5-aminouracil + phosphate in the cytosol. pyrimidine phosphatase (EC 3.1.3.-, 3.1.3.104), no gene assigned.
- ATP + GTP -> AMP + Guanosine 3-diphosphate 5-triphosphate + H+ in the cytosol. GTP diphosphokinase (EC 2.7.6.5), encoded by g.1398.peg.2893 or (g.1398.peg.573 or g.1398.peg.448).

Genes: g.1398.peg.2024, g.1398.peg.2920, g.1398.peg.2221, g.1398.peg.676, g.1398.peg.682, g.1398.peg.1308, g.1398.peg.2893, g.1398.peg.573, g.1398.peg.448, g.1398.peg.2915, g.1398.peg.2009

Subsystem: Vitamin B2 metabolism